One subsystem of Path2Models BMID000000142503, a genome-scale metabolic model of Cronobacter sakazakii ES15: 17 reactions and 13 genes.
The model assigns no subsystems; reactions are grouped by the KEGG pathway of their KEGG reaction, so a group may be only a fragment of its pathway. Arrows are two-way because the pipeline did not curate directions.

- CoA + acetoacetyl-CoA(4-) <-> 2 acetyl-CoA(4-) in the intracellular. Acetyl-CoA:acetyl-CoA C-acetyltransferase (EC 2.3.1.16, 2.3.1.9), encoded by ES15_0718. KEGG R00238.
- H(+) + pyruvate + D-glyceraldehyde 3-phosphate <-> CO(2) + 1-deoxy-D-xylulose 5-phosphate(2-) in the intracellular. 1-Deoxy-D-xylulose-5-phosphate pyruvate-lyase (carboxylating) (EC 2.2.1.7), encoded by ES15_2965. KEGG R05636.
- H(+) + NADPH + 1-deoxy-D-xylulose 5-phosphate(2-) <-> 2-C-methyl-D-erythritol 4-phosphate(2-) + NADP(+) in the intracellular. 1-Deoxy-D-xylulose-5-phosphate isomeroreductase (EC 1.1.1.267), encoded by ES15_3158. KEGG R05688.
- H(+) + diphosphate(3-) + 4-CDP-2-C-methyl-D-erythritol(2-) <-> H(+) + 2-C-methyl-D-erythritol 4-phosphate(2-) + CTP(3-) in the intracellular. CTP: 2-C-Methyl-D-erythritol 4-phosphate cytidylyltransferase (EC 2.7.7.60), encoded by ES15_0801. KEGG R05633.
- Dimethylallyl diphosphate + H2O + NADP(+) <-> H(+) + NADPH + 1-hydroxy-2-methyl-2-(E)-butenyl 4-diphosphate in the intracellular. dimethyallyl diphosphate:NADP+ oxidoreductase (EC 1.17.1.2), encoded by ES15_3289. KEGG R07219.
- H(+) + 2-C-methyl-D-erythritol 2,4-cyclic diphosphate(2-) + 2 reduced ferredoxin <-> 2 oxidized ferredoxin + H2O + 1-hydroxy-2-methyl-2-(E)-butenyl 4-diphosphate in the intracellular. (E)-4-hydroxy-3-methylbut-2-en-1-yl-diphosphate:oxidized ferredoxin oxidoreductase (hydrating) (EC 1.17.7.1), encoded by ES15_1013. KEGG R08689.
- Dimethylallyl diphosphate + H2O + NAD(+) <-> H(+) + NADH(2-) + 1-hydroxy-2-methyl-2-(E)-butenyl 4-diphosphate in the intracellular. R08210 (EC 1.17.1.2), encoded by ES15_3289. KEGG R08210.
- H2O + NADP(+) + Isopentenyl diphosphate <-> H(+) + NADPH + 1-hydroxy-2-methyl-2-(E)-butenyl 4-diphosphate in the intracellular. isopentenyl-diphosphate:NAD(P)+ oxidoreductase (EC 1.17.1.2), encoded by ES15_3289. KEGG R05884.
- H2O + NAD(+) + Isopentenyl diphosphate <-> H(+) + NADH(2-) + 1-hydroxy-2-methyl-2-(E)-butenyl 4-diphosphate in the intracellular. isopentenyl-diphosphate:NAD+ oxidoreductase (EC 1.17.1.2), encoded by ES15_3289. KEGG R08209.
- H(+) + 4-CDP-2-C-methyl-D-erythritol 2-phosphate + ADP <-> 4-CDP-2-C-methyl-D-erythritol(2-) + ATP in the intracellular. ATP:4-(Cytidine 5'-diphospho)-2-C-methyl-D-erythritol 2-phosphotransferase (EC 2.7.1.148), encoded by ES15_1726. KEGG R05634.
- 4-CDP-2-C-methyl-D-erythritol 2-phosphate <-> 2-C-methyl-D-erythritol 2,4-cyclic diphosphate(2-) + CMP in the intracellular. 2-Phospho-4-(cytidine 5'-diphospho)-2-C-methyl-D-erythritol CMP-lyase (cyclizing) (EC 4.6.1.12), encoded by ES15_0802. KEGG R05637.
- Dimethylallyl diphosphate <-> Isopentenyl diphosphate in the intracellular. Isopentenyl-diphosphate delta3-delta2-isomerase (EC 5.3.3.2), encoded by ES15_0621. KEGG R01123.
- Dimethylallyl diphosphate + Isopentenyl diphosphate <-> Geranyl diphosphate + diphosphate(3-) in the intracellular. GPPSYN-RXN (EC 2.5.1.1, 2.5.1.10, 2.5.1.29), encoded by ES15_0622 or ES15_2964. KEGG R01658.
- Geranyl diphosphate + Isopentenyl diphosphate <-> diphosphate(3-) + Farnesyl diphosphate in the intracellular. Geranyl-diphosphate:isopentenyl-diphosphate geranyltrans-transferase (EC 2.5.1.1, 2.5.1.10, 2.5.1.29), encoded by ES15_0622 or ES15_2964. KEGG R02003.
- Farnesyl diphosphate + 8 Isopentenyl diphosphate <-> 8 diphosphate(3-) + Undecaprenyl diphosphate in the intracellular. (2E,6E)-farnesyl-diphosphate:isopentenyl-diphosphate cistransferase (adding 8 isopentenyl units) (EC 2.5.1.31), encoded by ES15_3157. KEGG R06447.
- Farnesyl diphosphate + Isopentenyl diphosphate <-> diphosphate(3-) + Geranylgeranyl diphosphate in the intracellular. trans,trans-Farnesyl-diphosphate:isopentenyl-diphosphate farnesyltranstransferase (EC 2.5.1.29), encoded by ES15_0622. KEGG R02061.
- Farnesyl diphosphate + 5 Isopentenyl diphosphate <-> 5 diphosphate(3-) + all-trans-Octaprenyl diphosphate in the intracellular. (2E,6E)-farnesyl-diphosphate:isopentenyl-diphosphate farnesyltranstransferase (adding 5 isopentenyl units) (EC 2.5.1.90), encoded by ES15_3531. KEGG R09248.

Genes: ES15_0718, ES15_2965, ES15_3158, ES15_0801, ES15_1726, ES15_0802, ES15_1013, ES15_3289, ES15_0621, ES15_0622, ES15_2964, ES15_3157, ES15_3531

Subsystem: Terpenoid backbone biosynthesis